RAW264_7_v3 (chebaleksandr/MACROPHAGE_BI_2018): Glycine
Organism: Mus musculus
21 reactions and 20 genes.

1. Aldose reductase (ALR), EC 1.2.1.19, 1.2.1.23, 1.2.1.49
   H2O + Methylglyoxal + Nicotinamide adenine dinucleotide phosphate => 2 H+ + Nicotinamide adenine dinucleotide phosphate - reduced + Pyruvate  (cytoplasm)
   Genes: Akr1b1

2. Betaine-homocysteine S-methyltransferase (BHMT), EC 2.1.1.5
   Glycine betaine + L-Homocysteine => N;N-Dimethylglycine + L-Methionine  (cytoplasm)
   Genes: (Bhmt2) or (Bhmt)

3. Choline dehydrogenase (FAD acceptor), mitochondrial (CHOLD2m), EC 1.1.99.1
   Choline + Flavin adenine dinucleotide oxidized => Betaine aldehyde + Flavin adenine dinucleotide reduced  (mitochondrion)
   Genes: Chdh

4. Betaine-aldehyde dehydrogenase, mitochondrial (BETALDHxm), EC 1.2.1.8
   Betaine aldehyde + H2O + Nicotinamide adenine dinucleotide => Glycine betaine + 2 H+ + Nicotinamide adenine dinucleotide - reduced  (mitochondrion)

5. Dimethylglycine dehydrogenase, mitochondrial (DMGDHm)
   N;N-Dimethylglycine + Flavin adenine dinucleotide oxidized + H2O => Flavin adenine dinucleotide reduced + Formaldehyde + Sarcosine  (mitochondrion)
   Genes: Dmgdh

6. Glycine hydroxymethyltransferase  reversible  mitochondrial (GHMT2rm), EC 2.1.2.1
   L-Serine + 5;6;7;8-Tetrahydrofolate <=> Glycine + H2O + 5;10-Methylenetetrahydrofolate  (mitochondrion)
   Genes: Shmt2

7. 5 aminolevulinate synthase (ALASm), EC 2.3.1.37
   Glycine + H+ + Succinyl-CoA => 5-Amino-4-oxopentanoate + CO2 + Coenzyme A  (mitochondrion)
   Genes: (Alas2) or (Gcat) or (Alas1) or (Alas1)

8. Glycine cleavage complex  lipoamide   mitochondrial (GCC2am), EC 1.4.4.2
   Glycine + H+ + Lipoamide <=> S-aminomethyldihydrolipoamide + CO2  (mitochondrion)
   Genes: (Amt) and (Dld) and (Gldc) and (Gcsh)

9. Glycine cleavage system  lipoamide  irreversible  mitochondrial (GCC2bim), EC 2.1.2.10
   S-aminomethyldihydrolipoamide + 5;6;7;8-Tetrahydrofolate => Dihydrolipoamide + 5;10-Methylenetetrahydrofolate + Ammonium  (mitochondrion)
   Genes: (Amt) and (Dld) and (Gldc) and (Gcsh)

10. Glycine cleavage complex  lipoamide   mitochondrial (GCC2cm), EC 1.8.1, 1.8.1.4
   Dihydrolipoamide + Nicotinamide adenine dinucleotide <=> H+ + Lipoamide + Nicotinamide adenine dinucleotide - reduced  (mitochondrion)
   Genes: (Amt) and (Dld) and (Gldc) and (Gcsh)

11. Glycine cleavage complex  lipoylprotein   mitochondrial (GCCam), EC 1.4.4.2
   Glycine + H+ + Lipoylprotein <=> S-Aminomethyldihydrolipoylprotein + CO2  (mitochondrion)
   Genes: (Amt) and (Dld) and (Gldc) and (Gcsh)

12. Glycine cleavage complex  lipoylprotein  irreversible  mitochondrial (GCCbim), EC 2.1.2.10
   S-Aminomethyldihydrolipoylprotein + 5;6;7;8-Tetrahydrofolate => Dihydrolipolprotein + 5;10-Methylenetetrahydrofolate + Ammonium  (mitochondrion)
   Genes: (Amt) and (Dld) and (Gldc) and (Gcsh)

13. Glycine cleavage complex  lipoylprotein   mitochondrial (GCCcm), EC 1.8.1.4
   Dihydrolipolprotein + Nicotinamide adenine dinucleotide <=> H+ + Lipoylprotein + Nicotinamide adenine dinucleotide - reduced  (mitochondrion)
   Genes: (Amt) and (Dld) and (Gldc) and (Gcsh)

14. Glycine C-acetyltransferase (GLYATm), EC 2.3.1.29, 2.3.1.37
   Acetyl-CoA + Glycine <=> L-2-Amino-3-oxobutanoate + Coenzyme A  (mitochondrion)
   Genes: Gcat

15. Glycine oxidase, perixosomal (GLYOp), EC 1.4.3.19, 1.4.3.3
   Glycine + H2O + O2 => Glyoxylate + Hydrogen peroxide + Ammonium  (peroxisome)

16. Phosphoglycerate dehydrogenase (PGCD), EC 1.1.1.95
   3-Phospho-D-glycerate + Nicotinamide adenine dinucleotide => 3-Phosphohydroxypyruvate + H+ + Nicotinamide adenine dinucleotide - reduced  (cytoplasm)
   Genes: Phgdh

17. Phosphoserine transaminase (PSERT), EC 2.6.1.52
   3-Phosphohydroxypyruvate + L-Glutamate => 2-Oxoglutarate + O-Phospho-L-serine  (cytoplasm)
   Genes: (Psat1) or (Psat1)

18. Phosphoserine phosphatase (L-serine) (PSP_L), EC 3.1.3.3
   H2O + O-Phospho-L-serine => Phosphate + L-Serine  (cytoplasm)
   Genes: (S0001) or (Psph)

19. Glycine hydroxymethyltransferase, reversible (GHMT2r), EC 2.1.2.1
   L-Serine + 5;6;7;8-Tetrahydrofolate <=> Glycine + H2O + 5;10-Methylenetetrahydrofolate  (cytoplasm)
   Genes: (Shmt1) or (Shmt2)

20. Glycine N-methyltransferase (GNMT), EC 2.1.1.156, 2.1.1.162, 2.1.1.20
   S-Adenosyl-L-methionine + Glycine => S-Adenosyl-L-homocysteine + H+ + Sarcosine  (cytoplasm)
   Genes: Gnmt

21. Serine-pyruvate aminotransferase (irreversible), peroxisomal (SPTix), EC 2.6.1.51
   Pyruvate + L-Serine => L-Alanine + Hydroxypyruvate  (peroxisome)
   Genes: Agxt

Genes: Alas2, Gcat, Alas1, Akr1b1, Bhmt2, Bhmt, Chdh, Dmgdh, Amt, Dld, Gldc, Gcsh, Shmt1, Shmt2, Gnmt, Phgdh, Psat1, S0001, Psph, Agxt